# Xylene degradation - Citrobacter amalonaticus FDAARGOS_165
KEGG pathway caf00622
Organism: Citrobacter amalonaticus FDAARGOS_165 (Prokaryotes > Bacteria > Enterobacteria > Citrobacter)
Projected from a reference pathway through KEGG orthologs, so not all of it need apply to this organism.
Only part of this genome's gene assignments is listed here.
Class: Metabolism > Xenobiotics biodegradation and metabolism

## Benzoate degradation, benzoate => catechol / methylbenzoate => methylcatechol (module M00551, complete in this genome)
Step 1: Benzoate => (1R,6S)-1,6-Dihydroxycyclohexa-2,4-diene-1-carboxylate. Benzoate + NADH + H+ + Oxygen <=> (1R,6S)-1,6-Dihydroxycyclohexa-2,4-diene-1-carboxylate + NAD+ (R05621, EC 1.14.12.10). Catalysed by benzoate/toluate 1,2-dioxygenase subunit alpha: AL524_15070; benzoate/toluate 1,2-dioxygenase subunit beta: benB (AL524_15075); benzoate/toluate 1,2-dioxygenase reductase component: AL524_15080.
Step 2: (1R,6S)-1,6-Dihydroxycyclohexa-2,4-diene-1-carboxylate => Catechol. (1R,6S)-1,6-Dihydroxycyclohexa-2,4-diene-1-carboxylate + NAD+ <=> Catechol + NADH + CO2 + H+ (R00813, EC 1.3.1.25). Catalysed by dihydroxycyclohexadiene carboxylate dehydrogenase: AL524_15085.
Step 3: New starting compound: Toluate => cis-1,2-Dihydroxy-4-methylcyclohexa-3,5-diene-1-carboxylate. Toluate + Oxygen + NADH + H+ <=> cis-1,2-Dihydroxy-4-methylcyclohexa-3,5-diene-1-carboxylate + NAD+ (R05290, EC 1.14.12.-). Catalysed by benzoate/toluate 1,2-dioxygenase subunit alpha: AL524_15070; benzoate/toluate 1,2-dioxygenase subunit beta: benB; benzoate/toluate 1,2-dioxygenase reductase component: AL524_15080.
Step 4: cis-1,2-Dihydroxy-4-methylcyclohexa-3,5-diene-1-carboxylate => 4-Methylcatechol. cis-1,2-Dihydroxy-4-methylcyclohexa-3,5-diene-1-carboxylate + NAD+ <=> 4-Methylcatechol + CO2 + NADH + H+ (R05292, EC 1.3.1.67). Catalysed by dihydroxycyclohexadiene carboxylate dehydrogenase: AL524_15085.
Step 5: New starting compound: o-Toluate => 1,2-Dihydroxy-6-methylcyclohexa-3,5-dienecarboxylate. o-Toluate + Oxygen + NADH + H+ <=> 1,2-Dihydroxy-6-methylcyclohexa-3,5-dienecarboxylate + NAD+ (R05428, EC 1.14.12.-). Catalysed by benzoate/toluate 1,2-dioxygenase subunit alpha: AL524_15070; benzoate/toluate 1,2-dioxygenase subunit beta: benB; benzoate/toluate 1,2-dioxygenase reductase component: AL524_15080.
Step 6: 1,2-Dihydroxy-6-methylcyclohexa-3,5-dienecarboxylate => 2,3-Dihydroxytoluene. 1,2-Dihydroxy-6-methylcyclohexa-3,5-dienecarboxylate + NAD+ <=> 2,3-Dihydroxytoluene + NADH + CO2 + H+ (R05314, EC 1.3.1.68). Catalysed by dihydroxycyclohexadiene carboxylate dehydrogenase: AL524_15085.
Step 7: New starting compound: m-Methylbenzoate => 1,6-Dihydroxy-5-methylcyclohexa-2,4-dienecarboxylate. m-Methylbenzoate + NADH + Oxygen + H+ <=> 1,6-Dihydroxy-5-methylcyclohexa-2,4-dienecarboxylate + NAD+ (R05665, EC 1.14.12.-). Catalysed by benzoate/toluate 1,2-dioxygenase subunit alpha: AL524_15070; benzoate/toluate 1,2-dioxygenase subunit beta: benB; benzoate/toluate 1,2-dioxygenase reductase component: AL524_15080.
Step 8: 1,6-Dihydroxy-5-methylcyclohexa-2,4-dienecarboxylate => 2,3-Dihydroxytoluene. 1,6-Dihydroxy-5-methylcyclohexa-2,4-dienecarboxylate + NAD+ <=> 2,3-Dihydroxytoluene + CO2 + NADH + H+ (R05309, EC 1.3.1.-). Catalysed by dihydroxycyclohexadiene carboxylate dehydrogenase: AL524_15085.

## Further reactions
  2-Hydroxy-5-methyl-cis,cis-muconate <=> 2-Oxo-5-methyl-cis-muconate (R05389, EC 5.3.2.6). Catalysed by 4-oxalocrotonate tautomerase: AL524_14975.
  Toluate => cis-1,2-Dihydroxy-4-methylcyclohexa-3,5-diene-1-carboxylate. Toluate + Oxygen + NADPH + H+ <=> cis-1,2-Dihydroxy-4-methylcyclohexa-3,5-diene-1-carboxylate + NADP+ (R05291, EC 1.14.12.-). Catalysed by benzoate/toluate 1,2-dioxygenase subunit alpha: AL524_15070; benzoate/toluate 1,2-dioxygenase subunit beta: benB; benzoate/toluate 1,2-dioxygenase reductase component: AL524_15080.
  cis-1,2-Dihydroxy-4-methylcyclohexa-3,5-diene-1-carboxylate => 4-Methylcatechol. cis-1,2-Dihydroxy-4-methylcyclohexa-3,5-diene-1-carboxylate + NADP+ <=> 4-Methylcatechol + CO2 + NADPH + H+ (R05293, EC 1.3.1.67). Catalysed by dihydroxycyclohexadiene carboxylate dehydrogenase: AL524_15085.

## Modules complete in this genome
  Benzoate degradation, benzoate => catechol / methylbenzoate => methylcatechol (M00551)
